One subsystem of Alcanivorax-pacificus (paromita98/RECONSTRUCTION-OF-GENOME-SCALE-METABOLIC-MODEL), a genome-scale metabolic model of Isoalcanivorax pacificus: 4 reactions.

- NADP + Lithocholate ⇌ H+ + NADPH + 3-Oxo-5beta-cholanate in the cytosol. lithocholate dehydrogenase (EC 1.1.1.392), no gene assigned.
- NADP + Isolithocholate ⇌ H+ + NADPH + 3-Oxo-5beta-cholanate in the cytosol. 3beta-hydroxycholanate 3-dehydrogenase (NADP+) forming isoLCA (EC 1.1.1.393), no gene assigned.
- NADP + Deoxycholate ⇌ H+ + NADPH + (5beta,12alpha)-12-hydroxy-3-oxocholan-24-oate in the cytosol. 3alpha-hydroxycholanate dehydrogenase (NADP+) utilizing DCA (EC 1.1.1.392), no gene assigned.
- NADP + 3beta,12alpha-dihydroxy-5beta-cholan-24-oate ⇌ H+ + NADPH + (5beta,12alpha)-12-hydroxy-3-oxocholan-24-oate in the cytosol. 3beta-hydroxycholanate 3-dehydrogenase (NADP+) forming isoDCA (EC 1.1.1.393), no gene assigned.

Subsystem: iso-bile acids biosynthesis II